Glutathione metabolism in Lactiplantibacillus plantarum
Subsystem of Lactobacillus plantarum strain P67 (Tjmoutinho/Lactobacillus), a genome-scale metabolic model of Lactiplantibacillus plantarum. It holds 5 reactions and 5 genes.
The model file names no subsystems; reactions are grouped by the subsystem or pathway that their identifiers have in BiGG, VMH, KEGG or MetaCyc, so a group may be only a fragment of its pathway.

- H2O + Cys-Gly <-> Glycine + L-Cysteine in the cytosol. L-cysteinylglycine dipeptidase (EC 3.4.11.1, 3.4.11.2, 3.4.11.23), encoded by 1590_._332_._peg_._633 or 1590_._332_._peg_._146.
- ATP + Glycine + gamma-Glutamylcysteine -> ADP + Phosphate + GSH + H+ in the cytosol. gamma-L-Glutamyl-L-cysteine:glycine ligase (ADP-forming) (EC 6.3.2.3), encoded by 1590_._332_._peg_._3104.
- H2O2 + 2 GSH -> 2 H2O + Oxidized glutathione in the cytosol. Glutathione:hydrogen-peroxide oxidoreductase (EC 1.11.1.9), encoded by 1590_._332_._peg_._610 or 1590_._332_._peg_._610.
- 2 GSH + H2S2O3 <-> H+ + Sulfite + Oxidized glutathione + H2S in the cytosol. Thiosulfate:thiol sulfurtransferase (EC 2.8.1.3), encoded by 1590_._332_._peg_._2458.
- ATP + L-Glutamate + L-Cysteine -> ADP + Phosphate + H+ + gamma-Glutamylcysteine in the cytosol. L-Glutamate:L-cysteine gamma-ligase (ADP-forming) (EC 6.3.2.2), encoded by 1590_._332_._peg_._3104.

Genes: 1590_._332_._peg_._3104, 1590_._332_._peg_._633, 1590_._332_._peg_._146, 1590_._332_._peg_._610, 1590_._332_._peg_._2458